Pathway: Metabolic pathways - Actinobacteria bacterium (part 5 of 5)
KEGG pathway abai01100
Organism: Actinobacteria bacterium (Prokaryotes > Bacteria > Actinomycetota > unclassified Actinomycetes)
Projected from a reference pathway through KEGG orthologs, so not all of it need apply to this organism.
Only part of this genome's gene assignments is listed here.

Further reactions:
  NAD+ <=> Nicotinamide. NAD+ + Histone N6-acetyl-L-lysine + H2O <=> Nicotinamide + Histone-L-lysine + O-Acetyl-ADP-ribose + H+ (R10633, EC 2.3.1.286). Catalysed by NAD-dependent protein deacetylase/lipoamidase: IMCC26256_111929.
  NAD+ <=> Nicotinamide. NAD+ + Protein N6-acetyl-L-lysine + H2O <=> Nicotinamide + Protein lysine + O-Acetyl-ADP-ribose + H+ (R10634, EC 2.3.1.286). Catalysed by NAD-dependent protein deacetylase/lipoamidase: IMCC26256_111929.
  dGDP <=> dGMP. ATP + dGMP <=> ADP + dGDP (R02090, EC 2.7.4.8). Catalysed by guanylate kinase: IMCC26256_111033.
  dCDP <=> dCMP. ATP + dCMP <=> ADP + dCDP (R01665, EC 2.7.4.25). Catalysed by CMP/dCMP kinase: IMCC26256_111113.
  L-Alanine <=> Pyruvate. L-Alanine + NAD+ + H2O <=> Pyruvate + Ammonia + NADH + H+ (R00396, EC 1.4.1.1). Catalysed by alanine dehydrogenase: IMCC26256_112262.
  L-Alanine <=> D-Alanine (R00401, EC 5.1.1.1). Catalysed by alanine racemase: IMCC26256_112063.
  4-Guanidinobutanamide <=> 4-Guanidinobutanoate. 4-Guanidinobutanamide + H2O <=> 4-Guanidinobutanoate + Ammonia (R03180, EC 3.5.1.4). Catalysed by amidase: IMCC26256_111897.
  Indole <=> L-Tryptophan. L-Serine + Indole <=> L-Tryptophan + H2O (R00674, EC 4.2.1.20). Catalysed by tryptophan synthase alpha chain: IMCC26256_111243; tryptophan synthase beta chain: IMCC26256_111244.
  Pyridoxal phosphate <=> Pyridoxamine phosphate. Pyridoxamine phosphate + H2O + Oxygen <=> Pyridoxal phosphate + Ammonia + Hydrogen peroxide (R00277, EC 1.4.3.5). Catalysed by pyridoxamine 5'-phosphate oxidase: IMCC26256_111870.
  D-Gluconic acid <=> D-Glucono-1,5-lactone. D-Glucono-1,5-lactone + H2O <=> D-Gluconic acid (R01519, EC 3.1.1.17). Catalysed by gluconolactonase: IMCC26256_11738.
  3-Hydroxy-9,10-secoandrosta-1,3,5(10)-triene-9,17-dione <=> 3,4-Dihydroxy-9,10-secoandrosta-1,3,5(10)-triene-9,17-dione. 3-Hydroxy-9,10-secoandrosta-1,3,5(10)-triene-9,17-dione + Reduced FMN + Oxygen <=> 3,4-Dihydroxy-9,10-secoandrosta-1,3,5(10)-triene-9,17-dione + FMN + H2O (R09819, EC 1.14.14.12). Catalysed by 3-hydroxy-9,10-secoandrosta-1,3,5(10)-triene-9,17-dione monooxygenase reductase component: IMCC26256_11430.
  3-[(3aS,4S,7aS)-7a-Methyl-1,5-dioxo-octahydro-1H-inden-4-yl]propanoate <=> 3-[(3aS,4S,7aS)-7a-Methyl-1,5-dioxo-octahydro-1H-inden-4-yl]propanoyl-CoA. ATP + 3-[(3aS,4S,7aS)-7a-Methyl-1,5-dioxo-octahydro-1H-inden-4-yl]propanoate + CoA <=> AMP + Diphosphate + 3-[(3aS,4S,7aS)-7a-Methyl-1,5-dioxo-octahydro-1H-inden-4-yl]propanoyl-CoA (R10769, EC 6.2.1.41). Catalysed by HIP---CoA ligase: IMCC26256_111347.
  Thymidine <=> dTMP. dTMP + H2O <=> Thymidine + Orthophosphate (R01569, EC 3.1.3.5). Catalysed by 5'/3'-nucleotidase: IMCC26256_111986, IMCC26256_11858.
  7,8-Diaminononanoate <=> 8-Amino-7-(carboxyamino)nonanoate. 7,8-Diaminononanoate + CO2 <=> 8-Amino-7-(carboxyamino)nonanoate (R12933, EC 6.3.3.3). Catalysed by dethiobiotin synthetase: IMCC26256_112259.
  3-Oxopimeloyl-CoA <=> Glutaryl-CoA. 3-Oxopimeloyl-CoA + CoA <=> Glutaryl-CoA + Acetyl-CoA (R05586, EC 2.3.1.16). Catalysed by acetyl-CoA acyltransferase: IMCC26256_111842, IMCC26256_11715, IMCC26256_1140.
  Biotin <=> Biotinyl-5'-AMP. ATP + Biotin <=> Diphosphate + Biotinyl-5'-AMP (R01074, EC 6.3.4.15). Catalysed by BirA family transcriptional regulator, biotin operon repressor / biotin---[acetyl-CoA-carboxylase] ligase: IMCC26256_111657.
  Biotinyl-5'-AMP <=> Holo-[carboxylase]. Biotinyl-5'-AMP + Apo-[carboxylase] <=> AMP + Holo-[carboxylase] (R05145, EC 6.3.4.15). Catalysed by BirA family transcriptional regulator, biotin operon repressor / biotin---[acetyl-CoA-carboxylase] ligase: IMCC26256_111657.
  HCO3- <=> CO2. HCO3- + H+ <=> CO2 + H2O (R10092, EC 4.2.1.1). Catalysed by carbonic anhydrase: IMCC26256_111206.
  ADP-glucose <=> alpha-Maltose 1-phosphate. ADP-glucose + D-Glucose 1-phosphate <=> ADP + alpha-Maltose 1-phosphate (R11530, EC 2.4.1.342). Catalysed by alpha-maltose-1-phosphate synthase: IMCC26256_11361.
  Maltose <=> D-Glucose. Maltose + H2O <=> 2 D-Glucose (R00028, EC 3.2.1.20). Catalysed by alpha-glucosidase: IMCC26256_1192.
  S-Adenosyl-L-homocysteine <=> S-Inosyl-L-homocysteine. S-Adenosyl-L-homocysteine + H2O <=> S-Inosyl-L-homocysteine + Ammonia (R00193, EC 3.5.4.28). Catalysed by 5-methylthioadenosine/S-adenosylhomocysteine deaminase: IMCC26256_111882.
  4a-Hydroxytetrahydrobiopterin <=> Dihydrobiopterin. 4a-Hydroxytetrahydrobiopterin <=> Dihydrobiopterin + H2O (R04734, EC 4.2.1.96). Catalysed by 4a-hydroxytetrahydrobiopterin dehydratase: IMCC26256_111452.
  Naringenin <=> Naringenin 7-O-beta-D-glucoside. Naringenin 7-O-beta-D-glucoside + H2O <=> Naringenin + beta-D-Glucose (R13081, EC 3.2.1.21). Catalysed by beta-glucosidase: IMCC26256_111541; beta-glucosidase: IMCC26256_111571, IMCC26256_112016.
  (S)-4-Hydroxymandelonitrile <=> Dhurrin. Dhurrin + H2O <=> (S)-4-Hydroxymandelonitrile + beta-D-Glucose (R10035, EC 3.2.1.21). Catalysed by beta-glucosidase: IMCC26256_111541; beta-glucosidase: IMCC26256_111571, IMCC26256_112016.
  Sphinganine 1-phosphate <=> Ethanolamine phosphate. Sphinganine 1-phosphate <=> Ethanolamine phosphate + Hexadecanal (R02464, EC 4.1.2.27). Catalysed by sphinganine-1-phosphate aldolase: IMCC26256_11912.
  S-(Hydroxymethyl)glutathione <=> S-Formylglutathione. S-(Hydroxymethyl)glutathione + NAD+ <=> S-Formylglutathione + NADH + H+ (R06983, EC 1.1.1.284). Catalysed by S-(hydroxymethyl)glutathione dehydrogenase / alcohol dehydrogenase: IMCC26256_11642.
  5,6,7,8-Tetrahydromethanopterin + Formaldehyde <=> 5,10-Methylenetetrahydromethanopterin. 5,6,7,8-Tetrahydromethanopterin + Formaldehyde <=> 5,10-Methylenetetrahydromethanopterin + H2O (R08058, EC 4.2.1.147). Catalysed by 5,6,7,8-tetrahydromethanopterin hydro-lyase: IMCC26256_111856.
  Molybdoenzyme molybdenum cofactor <=> Guanylyl molybdenum cofactor. Molybdoenzyme molybdenum cofactor + GTP <=> Guanylyl molybdenum cofactor + Diphosphate (R11581, EC 2.7.7.77). Catalysed by molybdenum cofactor guanylyltransferase: IMCC26256_111450.
  Propanoate <=> Propanoyl-CoA. ATP + Propanoate + CoA <=> AMP + Diphosphate + Propanoyl-CoA (R00925, EC 6.2.1.1). Catalysed by acetyl-CoA synthetase: IMCC26256_112177.
  D-Tagatose 6-phosphate <=> D-Tagatose 1,6-bisphosphate. D-Tagatose 6-phosphate + ATP <=> D-Tagatose 1,6-bisphosphate + ADP (R03236, EC 2.7.1.11). Catalysed by ATP-dependent phosphofructokinase / diphosphate-dependent phosphofructokinase: IMCC26256_11931.
  myo-Inositol 4-phosphate <=> myo-Inositol. myo-Inositol 4-phosphate + H2O <=> myo-Inositol + Orthophosphate (R01186, EC 3.1.3.25). Catalysed by myo-inositol-1(or 4)-monophosphatase: IMCC26256_111446, IMCC26256_111447.
  4-Aminobutyraldehyde <=> 4-Aminobutanoate. 4-Aminobutyraldehyde + NADP+ + H2O <=> 4-Aminobutanoate + NADPH + H+ (R01986, EC 1.2.1.3). Catalysed by aldehyde dehydrogenase (NAD+): IMCC26256_111389, IMCC26256_1124, IMCC26256_11645, IMCC26256_11890.
  4-Aminobutyraldehyde <=> 4-Aminobutanoate. 4-Aminobutyraldehyde + NAD+ + H2O <=> 4-Aminobutanoate + NADH + H+ (R02549, EC 1.2.1.3). Catalysed by aldehyde dehydrogenase (NAD+): IMCC26256_111389, IMCC26256_1124, IMCC26256_11645, IMCC26256_11890.
  3,4-Dihydroxymandelaldehyde <=> 3,4-Dihydroxyphenylethyleneglycol. 3,4-Dihydroxyphenylethyleneglycol + NAD+ <=> 3,4-Dihydroxymandelaldehyde + NADH + H+ (R04880, EC 1.1.1.1). Catalysed by S-(hydroxymethyl)glutathione dehydrogenase / alcohol dehydrogenase: IMCC26256_11642.
  3'-Phosphoadenylyl sulfate <=> Adenylyl sulfate. 3'-Phosphoadenylyl sulfate + H2O <=> Adenylyl sulfate + Orthophosphate (R00508, EC 3.1.3.7). Catalysed by 3'(2'), 5'-bisphosphate nucleotidase: IMCC26256_111293.
  Parapyruvate <=> Pyruvate. Parapyruvate <=> 2 Pyruvate (R00008, EC 4.1.3.17). Catalysed by 4-hydroxy-4-methyl-2-oxoglutarate aldolase: IMCC26256_1173.
  Lactose <=> alpha-D-Glucose + D-Galactose. Lactose + H2O <=> alpha-D-Glucose + D-Galactose (R01678, EC 3.2.1.23). Catalysed by beta-galactosidase: IMCC26256_11567.
  Raffinose <=> Sucrose. Raffinose + H2O <=> D-Galactose + Sucrose (R01103, EC 3.2.1.22). Catalysed by alpha-galactosidase: IMCC26256_11749.
  Melibiose <=> D-Glucose. Melibiose + H2O <=> D-Galactose + D-Glucose (R01101, EC 3.2.1.22). Catalysed by alpha-galactosidase: IMCC26256_11749.
  D-Gal alpha 1->6D-Gal alpha 1->6D-Glucose <=> D-Galactose. D-Gal alpha 1->6D-Gal alpha 1->6D-Glucose + H2O <=> D-Galactose + Melibiose (R05549, EC 3.2.1.22). Catalysed by alpha-galactosidase: IMCC26256_11749.
  Raffinose <=> Stachyose. Stachyose + H2O <=> Raffinose + D-Galactose (R03634, EC 3.2.1.22). Catalysed by alpha-galactosidase: IMCC26256_11749.
  sn-Glycerol 3-phosphate <=> Glycerone phosphate. sn-Glycerol 3-phosphate + NAD+ <=> Glycerone phosphate + NADH + H+ (R00842, EC 1.1.1.94). Catalysed by glycerol-3-phosphate dehydrogenase (NAD(P)+): IMCC26256_11694.
  sn-Glycerol 3-phosphate <=> Glycerone phosphate. sn-Glycerol 3-phosphate + NADP+ <=> Glycerone phosphate + NADPH + H+ (R00844, EC 1.1.1.94). Catalysed by glycerol-3-phosphate dehydrogenase (NAD(P)+): IMCC26256_11694.
  sn-Glycerol 3-phosphate <=> Glycerol. ATP + Glycerol <=> ADP + sn-Glycerol 3-phosphate (R00847, EC 2.7.1.30). Catalysed by glycerol kinase: IMCC26256_112031, IMCC26256_11930.
  sn-Glycerol 3-phosphate <=> Glycerone phosphate. sn-Glycerol 3-phosphate + FAD <=> Glycerone phosphate + FADH2 (R00848, EC 1.1.5.3). Catalysed by glycerol-3-phosphate dehydrogenase: IMCC26256_112029.
  sn-Glycerol 3-phosphate <=> 1-Acyl-sn-glycerol 3-phosphate. Acyl phosphate + sn-Glycerol 3-phosphate <=> 1-Acyl-sn-glycerol 3-phosphate + Orthophosphate (R12241, EC 2.3.1.275). Catalysed by acyl phosphate:glycerol-3-phosphate acyltransferase: IMCC26256_11312.
  Acylglycerone phosphate <=> O-Alkylglycerone phosphate. Acylglycerone phosphate + Long-chain alcohol <=> O-Alkylglycerone phosphate + Long-chain acid anion (R04311, EC 2.5.1.26). Catalysed by alkyldihydroxyacetonephosphate synthase: IMCC26256_112030.
  Lactosylceramide <=> Globotriaosylceramide. H2O + Globotriaosylceramide <=> D-Galactose + Lactosylceramide (R05961, EC 3.2.1.22). Catalysed by alpha-galactosidase: IMCC26256_11749.
  CDP-diacylglycerol <=> Phosphatidylglycerophosphate. CDP-diacylglycerol + sn-Glycerol 3-phosphate <=> CMP + Phosphatidylglycerophosphate (R01801, EC 2.7.8.5). Catalysed by CDP-diacylglycerol---glycerol-3-phosphate 3-phosphatidyltransferase: IMCC26256_11828.
  CDP-diacylglycerol + Phosphatidylglycerol <=> Cardiolipin. Phosphatidylglycerol + CDP-diacylglycerol <=> Cardiolipin + CMP (R02030, EC 2.7.8.41). Catalysed by cardiolipin synthase (CMP-forming): IMCC26256_111126.
  D-Glucose 6-phosphate <=> D-Glucose. ATP + D-Glucose <=> ADP + D-Glucose 6-phosphate (R00299, EC 2.7.1.2). Catalysed by glucokinase: IMCC26256_11909.
  D-Glucose 6-phosphate <=> D-Fructose 6-phosphate (R00771, EC 5.3.1.9). Catalysed by glucose-6-phosphate isomerase: IMCC26256_1186; glucose/mannose-6-phosphate isomerase: IMCC26256_111635.
  D-Glucose 6-phosphate <=> 1D-myo-Inositol 3-phosphate (R07324, EC 5.5.1.4). Catalysed by myo-inositol-1-phosphate synthase: IMCC26256_112334.
  Lactosylceramide <=> Glucosylceramide. Lactosylceramide + H2O <=> Glucosylceramide + D-Galactose (R03355, EC 3.2.1.23). Catalysed by beta-galactosidase: IMCC26256_11567.
  Cys-Gly <=> Glycine + L-Cysteine. Cys-Gly + H2O <=> L-Cysteine + Glycine (R00899, EC 3.4.11.1). Catalysed by leucyl aminopeptidase: IMCC26256_111932.
  Glutathione <=> R-S-Glutathione. RX + Glutathione <=> Halide + R-S-Glutathione (R03522, EC 2.5.1.18). Catalysed by glutathione S-transferase: IMCC26256_111424.
  R-S-Cysteinylglycine <=> S-Substituted L-cysteine. R-S-Cysteinylglycine + H2O <=> S-Substituted L-cysteine + Glycine (R04951, EC 3.4.11.1). Catalysed by leucyl aminopeptidase: IMCC26256_111932.
  Glutathione disulfide <=> Glutathione. Hydrogen peroxide + 2 Glutathione <=> Glutathione disulfide + 2 H2O (R00274, EC 1.11.1.9). Catalysed by glutathione peroxidase: IMCC26256_11856.
  4-Carboxy-4-hydroxy-2-oxoadipate <=> Oxaloacetate. 4-Carboxy-4-hydroxy-2-oxoadipate <=> Oxaloacetate + Pyruvate (R00350, EC 4.1.3.17). Catalysed by 4-hydroxy-4-methyl-2-oxoglutarate aldolase: IMCC26256_1173.
  ITP <=> IMP. ITP + H2O <=> IMP + Diphosphate (R00720, EC 3.6.1.66). Catalysed by XTP/dITP diphosphohydrolase: IMCC26256_111563.
  ITP <=> IDP. ATP + IDP <=> ADP + ITP (R00722, EC 2.7.4.6). Catalysed by nucleoside-diphosphate kinase: IMCC26256_111520.
  Ethanol <=> Acetaldehyde. Ethanol + NAD+ <=> Acetaldehyde + NADH + H+ (R00754, EC 1.1.1.1). Catalysed by S-(hydroxymethyl)glutathione dehydrogenase / alcohol dehydrogenase: IMCC26256_11642.
  Dolichyl phosphate D-mannose <=> GDP-mannose + Dolichyl phosphate. GDP-mannose + Dolichyl phosphate <=> GDP + Dolichyl phosphate D-mannose (R01009, EC 2.4.1.83). Catalysed by dolichol-phosphate mannosyltransferase: IMCC26256_111300.
  D-Ribose <=> D-Ribose 5-phosphate. ATP + D-Ribose <=> ADP + D-Ribose 5-phosphate (R01051, EC 2.7.1.15). Catalysed by ribokinase: IMCC26256_1167.
  ADP-ribose <=> D-Ribose 5-phosphate. ADP-ribose + H2O <=> AMP + D-Ribose 5-phosphate (R01054, EC 3.6.1.13, 3.6.1.-). Catalysed by ADP-ribose diphosphatase: IMCC26256_111102.
  O-Acetyl-L-homoserine <=> L-Homocysteine. O-Acetyl-L-homoserine + Hydrogen sulfide <=> L-Homocysteine + Acetate (R01287, EC 2.5.1.49). Catalysed by O-acetylhomoserine (thiol)-lyase: IMCC26256_11165.
  Cob(I)alamin <=> Cobamide coenzyme. ATP + Cob(I)alamin <=> Triphosphate + Cobamide coenzyme (R01492, EC 2.5.1.17). Catalysed by cob(I)alamin adenosyltransferase: IMCC26256_111933.
  Deoxycytidine <=> dCMP. dCMP + H2O <=> Deoxycytidine + Orthophosphate (R01664, EC 3.1.3.5). Catalysed by 5'/3'-nucleotidase: IMCC26256_111986, IMCC26256_11858.
  Pyridoxal <=> Pyridoxamine. Pyridoxamine + H2O + Oxygen <=> Pyridoxal + Ammonia + Hydrogen peroxide (R01710, EC 1.4.3.5). Catalysed by pyridoxamine 5'-phosphate oxidase: IMCC26256_111870.
  Pyridoxal <=> Pyridoxine. Pyridoxine + Oxygen <=> Pyridoxal + Hydrogen peroxide (R01711, EC 1.4.3.5). Catalysed by pyridoxamine 5'-phosphate oxidase: IMCC26256_111870.
  O-Acetyl-L-homoserine <=> L-Homoserine. Acetyl-CoA + L-Homoserine <=> CoA + O-Acetyl-L-homoserine (R01776, EC 2.3.1.31). Catalysed by homoserine O-acetyltransferase/O-succinyltransferase: IMCC26256_11164.
  O-Acetyl-L-homoserine <=> L-Homocysteine. O-Acetyl-L-homoserine + Thiosulfate + Thioredoxin + H+ <=> L-Homocysteine + Sulfite + Thioredoxin disulfide + Acetate (R02026). Catalysed by O-acetylhomoserine (thiol)-lyase: IMCC26256_11165.
  Imidazole-4-acetaldehyde <=> Imidazole-4-acetate. Imidazole-4-acetaldehyde + NAD+ + H2O <=> Imidazole-4-acetate + NADH + H+ (R04065, EC 1.2.1.3). Catalysed by aldehyde dehydrogenase (NAD+): IMCC26256_111389, IMCC26256_1124, IMCC26256_11645, IMCC26256_11890.
  Nicotinamide-beta-riboside <=> Nicotinamide D-ribonucleotide. Nicotinamide D-ribonucleotide + H2O <=> Nicotinamide-beta-riboside + Orthophosphate (R02323, EC 3.1.3.5). Catalysed by 5'/3'-nucleotidase: IMCC26256_111986, IMCC26256_11858.
  Nicotinamide D-ribonucleotide <=> NAD+. ATP + Nicotinamide D-ribonucleotide <=> Diphosphate + NAD+ (R00137, EC 2.7.7.18). Catalysed by nicotinate-nucleotide adenylyltransferase: IMCC26256_111500.
  Deoxyuridine <=> dUMP. dUMP + H2O <=> Deoxyuridine + Orthophosphate (R02102, EC 3.1.3.5). Catalysed by 5'/3'-nucleotidase: IMCC26256_111986, IMCC26256_11858.
  beta-D-Fructose 6-phosphate <=> alpha-D-Glucose 6-phosphate. alpha-D-Glucose 6-phosphate <=> beta-D-Fructose 6-phosphate (R02740, EC 5.3.1.9). Catalysed by glucose-6-phosphate isomerase: IMCC26256_1186; glucose/mannose-6-phosphate isomerase: IMCC26256_111635.
  2-Deoxy-D-ribose 5-phosphate <=> Deoxyribose. 2-Deoxy-D-ribose 5-phosphate + ADP <=> Deoxyribose + ATP (R02750, EC 2.7.1.15). Catalysed by ribokinase: IMCC26256_1167.
  3-Oxoacyl-[acyl-carrier protein] <=> (3R)-3-Hydroxyacyl-[acyl-carrier protein]. (3R)-3-Hydroxyacyl-[acyl-carrier protein] + NADP+ <=> 3-Oxoacyl-[acyl-carrier protein] + NADPH + H+ (R02767, EC 1.1.1.100). Catalysed by 3-oxoacyl-[acyl-carrier protein] reductase: IMCC26256_11601.
  UDP-N-acetylmuramoyl-L-alanine <=> UDP-N-acetylmuramoyl-L-alanyl-D-glutamate. ATP + UDP-N-acetylmuramoyl-L-alanine + D-Glutamate <=> ADP + Orthophosphate + UDP-N-acetylmuramoyl-L-alanyl-D-glutamate (R02783, EC 6.3.2.9). Catalysed by UDP-N-acetylmuramoylalanine--D-glutamate ligase: IMCC26256_11949.
  UDP-N-acetylmuramoyl-L-alanyl-gamma-D-glutamyl-L-lysine <=> UDPMurNAc(oyl-L-Ala-D-gamma-Glu-L-Lys-D-Ala-D-Ala). ATP + UDP-N-acetylmuramoyl-L-alanyl-gamma-D-glutamyl-L-lysine + D-Alanyl-D-alanine <=> ADP + Orthophosphate + UDPMurNAc(oyl-L-Ala-D-gamma-Glu-L-Lys-D-Ala-D-Ala) (R04573, EC 6.3.2.10). Catalysed by UDP-N-acetylmuramoyl-tripeptide--D-alanyl-D-alanine ligase: IMCC26256_11947.
  UDPMurNAc(oyl-L-Ala-D-gamma-Glu-L-Lys-D-Ala-D-Ala) <=> MurAc(oyl-L-Ala-D-gamma-Glu-L-Lys-D-Ala-D-Ala)-diphospho-undecaprenol. UDPMurNAc(oyl-L-Ala-D-gamma-Glu-L-Lys-D-Ala-D-Ala) + di-trans,poly-cis-Undecaprenyl phosphate <=> UMP + MurAc(oyl-L-Ala-D-gamma-Glu-L-Lys-D-Ala-D-Ala)-diphospho-undecaprenol (R05629, EC 2.7.8.13). Catalysed by phospho-N-acetylmuramoyl-pentapeptide-transferase: IMCC26256_11948.
  MurAc(oyl-L-Ala-D-gamma-Glu-L-Lys-D-Ala-D-Ala)-diphospho-undecaprenol <=> Undecaprenyl-diphospho-N-acetylmuramoyl-(N-acetylglucosamine)-L-alanyl-gamma-D-glutamyl-L-lysyl-D-alanyl-D-alanine. MurAc(oyl-L-Ala-D-gamma-Glu-L-Lys-D-Ala-D-Ala)-diphospho-undecaprenol + UDP-N-acetyl-alpha-D-glucosamine <=> Undecaprenyl-diphospho-N-acetylmuramoyl-(N-acetylglucosamine)-L-alanyl-gamma-D-glutamyl-L-lysyl-D-alanyl-D-alanine + UDP (R05662, EC 2.4.1.227). Catalysed by UDP-N-acetylglucosamine--N-acetylmuramyl-(pentapeptide) pyrophosphoryl-undecaprenol N-acetylglucosamine transferase: IMCC26256_11951.
  Undecaprenyl-diphospho-N-acetylmuramoyl-(N-acetylglucosamine)-L-alanyl-gamma-D-glutamyl-L-lysyl-D-alanyl-D-alanine <=> Undecaprenyl-diphospho-N-acetylmuramoyl-(N-acetylglucosamine)-L-alanyl-D-isoglutaminyl-L-lysyl-D-alanyl-D-alanine. ATP + Undecaprenyl-diphospho-N-acetylmuramoyl-(N-acetylglucosamine)-L-alanyl-gamma-D-glutamyl-L-lysyl-D-alanyl-D-alanine + Ammonia <=> ADP + Orthophosphate + Undecaprenyl-diphospho-N-acetylmuramoyl-(N-acetylglucosamine)-L-alanyl-D-isoglutaminyl-L-lysyl-D-alanyl-D-alanine (R05030, EC 6.3.5.13). Catalysed by lipid II isoglutaminyl synthase (glutamine-hydrolysing): IMCC26256_11800; lipid II isoglutaminyl synthase (glutamine-hydrolysing): IMCC26256_11801.
  XTP <=> Xanthosine 5'-phosphate. XTP + H2O <=> Xanthosine 5'-phosphate + Diphosphate (R02720, EC 3.6.1.66). Catalysed by XTP/dITP diphosphohydrolase: IMCC26256_111563.
  Pantetheine <=> Pantetheine 4'-phosphate. ATP + Pantetheine <=> ADP + Pantetheine 4'-phosphate (R02971, EC 2.7.1.33). Catalysed by type I pantothenate kinase: IMCC26256_1184; type III pantothenate kinase: IMCC26256_11253.
  Reduced coenzyme F420 <=> Coenzyme F420. Coenzyme F420 + Hydrogen <=> Reduced coenzyme F420 (R03025, EC 1.12.98.1). Catalysed by coenzyme F420 hydrogenase subunit beta: IMCC26256_11151.
  UDP-N-acetylmuramoyl-L-alanine <=> UDP-N-acetylmuramate. ATP + UDP-N-acetylmuramate + L-Alanine <=> ADP + Orthophosphate + UDP-N-acetylmuramoyl-L-alanine (R03193, EC 6.3.2.8). Catalysed by UDP-N-acetylmuramate--alanine ligase: IMCC26256_11952.
  4-Trimethylammoniobutanal <=> 4-Trimethylammoniobutanoate. 4-Trimethylammoniobutanal + NAD+ + H2O <=> 4-Trimethylammoniobutanoate + NADH + H+ (R03283, EC 1.2.1.3). Catalysed by aldehyde dehydrogenase (NAD+): IMCC26256_111389, IMCC26256_1124, IMCC26256_11645, IMCC26256_11890.
  2-Carboxy-2,5-dihydro-5-oxofuran-2-acetate <=> 2-Oxo-2,3-dihydrofuran-5-acetate. 2-Carboxy-2,5-dihydro-5-oxofuran-2-acetate <=> 2-Oxo-2,3-dihydrofuran-5-acetate + CO2 (R03470, EC 4.1.1.44). Catalysed by 4-carboxymuconolactone decarboxylase: IMCC26256_1125.
  3'-AMP <=> Adenosine. 3'-AMP + H2O <=> Adenosine + Orthophosphate (R01562, EC 3.1.3.6). Catalysed by 5'/3'-nucleotidase: IMCC26256_111986, IMCC26256_11858.
  3'-UMP <=> Uridine. 3'-UMP + H2O <=> Uridine + Orthophosphate (R01877, EC 3.1.3.6). Catalysed by 5'/3'-nucleotidase: IMCC26256_111986, IMCC26256_11858.
  Carbamate <=> Carbamoyl phosphate. ATP + Carbamate <=> ADP + Carbamoyl phosphate (R01395, EC 6.3.5.5). Catalysed by carbamoyl-phosphate synthase large subunit: IMCC26256_111029; carbamoyl-phosphate synthase small subunit: IMCC26256_111028.
  D-Allose 6-phosphate <=> D-Allulose 6-phosphate (R09030, EC 5.3.1.6). Catalysed by ribose 5-phosphate isomerase B: IMCC26256_111690.
  L-Selenocysteine <=> L-Alanine + Hydrogen selenide. L-Selenocysteine + Reduced acceptor <=> Hydrogen selenide + L-Alanine + Acceptor (R03599, EC 4.4.1.16). Catalysed by cysteine desulfurase / selenocysteine lyase: IMCC26256_111961.
  Glutaminyl-tRNA <=> L-Glutamyl-tRNA(Gln). Glutaminyl-tRNA + L-Glutamate + Orthophosphate + ADP <=> L-Glutamyl-tRNA(Gln) + L-Glutamine + ATP + H2O (R03905, EC 6.3.5.7). Catalysed by aspartyl-tRNA(Asn)/glutamyl-tRNA(Gln) amidotransferase subunit A: IMCC26256_111387, IMCC26256_111910; aspartyl-tRNA(Asn)/glutamyl-tRNA(Gln) amidotransferase subunit B: IMCC26256_111909; aspartyl-tRNA(Asn)/glutamyl-tRNA(Gln) amidotransferase subunit C: IMCC26256_111911.
  3'-CMP <=> Cytidine. 3'-CMP + H2O <=> Cytidine + Orthophosphate (R02370, EC 3.1.3.6). Catalysed by 5'/3'-nucleotidase: IMCC26256_111986, IMCC26256_11858.
  3-Hydroxyisovaleryl-CoA <=> 3-Methylcrotonyl-CoA. 3-Hydroxyisovaleryl-CoA <=> 3-Methylcrotonyl-CoA + H2O (R04137, EC 4.2.1.17). Catalysed by enoyl-CoA hydratase: IMCC26256_111599, IMCC26256_11405.
  alpha-D-Galactosyl-(1->4)-beta-D-galactosyl-(1->4)-beta-D-glucosyl-(1<->1)-ceramide <=> Lactosylceramide. alpha-D-Galactosyl-(1->4)-beta-D-galactosyl-(1->4)-beta-D-glucosyl-(1<->1)-ceramide + H2O <=> D-Galactose + Lactosylceramide (R03618, EC 3.2.1.22). Catalysed by alpha-galactosidase: IMCC26256_11749.
  (2S,3S)-3-Hydroxy-2-methylbutanoyl-CoA <=> 2-Methylbut-2-enoyl-CoA. (2S,3S)-3-Hydroxy-2-methylbutanoyl-CoA <=> 2-Methylbut-2-enoyl-CoA + H2O (R04204, EC 4.2.1.17). Catalysed by enoyl-CoA hydratase: IMCC26256_111599, IMCC26256_11405.
  2-Methylbut-2-enoyl-CoA <=> (S)-2-Methylbutanoyl-CoA. (S)-2-Methylbutanoyl-CoA + Acceptor <=> 2-Methylbut-2-enoyl-CoA + Reduced acceptor (R03172, EC 1.3.8.7). Catalysed by acyl-CoA dehydrogenase: IMCC26256_111872, IMCC26256_11664, IMCC26256_11729.
  Phenylpropanoate <=> cis-3-(Carboxy-ethyl)-3,5-cyclo-hexadiene-1,2-diol. Phenylpropanoate + Oxygen + NADH + H+ <=> cis-3-(Carboxy-ethyl)-3,5-cyclo-hexadiene-1,2-diol + NAD+ (R06782, EC 1.14.12.19). Catalysed by 3-phenylpropionate/trans-cinnamate dioxygenase ferredoxin component: IMCC26256_111967.
  5-Hydroxyindoleacetaldehyde <=> 5-Hydroxyindoleacetate. 5-Hydroxyindoleacetaldehyde + NAD+ + H2O <=> 5-Hydroxyindoleacetate + H+ + NADH (R04903, EC 1.2.1.3). Catalysed by aldehyde dehydrogenase (NAD+): IMCC26256_111389, IMCC26256_1124, IMCC26256_11645, IMCC26256_11890.
  Selenohomocysteine <=> L-Selenomethionine. Selenohomocysteine + 5-Methyltetrahydropteroyltri-L-glutamate <=> L-Selenomethionine + Tetrahydropteroyltri-L-glutamate (R09365, EC 2.1.1.13). Catalysed by 5-methyltetrahydrofolate--homocysteine methyltransferase: IMCC26256_111934.
  L-Selenomethionine <=> Selenomethionyl-tRNA(Met). ATP + L-Selenomethionine + tRNA(Met) <=> AMP + Diphosphate + Selenomethionyl-tRNA(Met) (R04773, EC 6.1.1.10). Catalysed by methionyl-tRNA synthetase: IMCC26256_11382.
  Guanosine 3'-phosphate <=> Guanosine. Guanosine 3'-phosphate + H2O <=> Guanosine + Orthophosphate (R02148, EC 3.1.3.6). Catalysed by 5'/3'-nucleotidase: IMCC26256_111986, IMCC26256_11858.
  trans-3-Chloroacrylic acid <=> trans-3-Chloroallyl aldehyde. trans-3-Chloroallyl aldehyde + H2O <=> trans-3-Chloroacrylic acid + 2 H+ (R05237, EC 1.2.1.3). Catalysed by aldehyde dehydrogenase (NAD+): IMCC26256_111389, IMCC26256_1124, IMCC26256_11645, IMCC26256_11890.
  trans-3-Chloroallyl aldehyde <=> trans-3-Chloro-2-propene-1-ol. trans-3-Chloro-2-propene-1-ol + NAD+ <=> trans-3-Chloroallyl aldehyde + NADH + H+ (R05233, EC 1.1.1.1). Catalysed by S-(hydroxymethyl)glutathione dehydrogenase / alcohol dehydrogenase: IMCC26256_11642.
  trans-3-Chloro-2-propene-1-ol <=> trans-1,3-Dichloropropene. trans-1,3-Dichloropropene + H2O <=> trans-3-Chloro-2-propene-1-ol + Hydrochloric acid (R05367, EC 3.8.1.5). Catalysed by haloalkane dehalogenase: IMCC26256_11530, IMCC26256_11572, IMCC26256_11615.
  cis-3-Chloroacrylic acid <=> cis-3-Chloroallyl aldehyde. cis-3-Chloroallyl aldehyde + H2O <=> cis-3-Chloroacrylic acid + 2 H+ (R05238, EC 1.2.1.3). Catalysed by aldehyde dehydrogenase (NAD+): IMCC26256_111389, IMCC26256_1124, IMCC26256_11645, IMCC26256_11890.
  cis-3-Chloroallyl aldehyde <=> cis-3-Chloro-2-propene-1-ol. cis-3-Chloro-2-propene-1-ol + NAD+ <=> cis-3-Chloroallyl aldehyde + NADH + H+ (R05234, EC 1.1.1.1). Catalysed by S-(hydroxymethyl)glutathione dehydrogenase / alcohol dehydrogenase: IMCC26256_11642.
  cis-3-Chloro-2-propene-1-ol <=> cis-1,3-Dichloropropene. cis-1,3-Dichloropropene + H2O <=> cis-3-Chloro-2-propene-1-ol + Hydrochloric acid (R05368, EC 3.8.1.5). Catalysed by haloalkane dehalogenase: IMCC26256_11530, IMCC26256_11572, IMCC26256_11615.
  Chloroacetic acid <=> Chloroacetaldehyde. Chloroacetaldehyde + NAD+ + H2O <=> Chloroacetic acid + NADH + H+ (R05286, EC 1.2.1.3). Catalysed by aldehyde dehydrogenase (NAD+): IMCC26256_111389, IMCC26256_1124, IMCC26256_11645, IMCC26256_11890.
  2-Chloroethanol <=> 1,2-Dichloroethane. 1,2-Dichloroethane + H2O <=> 2-Chloroethanol + Hydrochloric acid (R05284, EC 3.8.1.5). Catalysed by haloalkane dehalogenase: IMCC26256_11530, IMCC26256_11572, IMCC26256_11615.
  cis-2-Chloro-4-carboxymethylenebut-2-en-1,4-olide <=> 2-Chloromaleylacetate. cis-2-Chloro-4-carboxymethylenebut-2-en-1,4-olide + H2O <=> 2-Chloromaleylacetate (R05511, EC 3.1.1.45). Catalysed by carboxymethylenebutenolidase: IMCC26256_11261, IMCC26256_11633.
  4'-Hydroxyacetophenone <=> 4-Hydroxyphenyl acetate. 4'-Hydroxyacetophenone + NADPH + H+ + Oxygen <=> 4-Hydroxyphenyl acetate + NADP+ + H2O (R06892, EC 1.14.13.84). Catalysed by 4-hydroxyacetophenone monooxygenase: IMCC26256_11166, IMCC26256_111801.
  4-Fluoromuconolactone <=> 2-Maleylacetate. 4-Fluoromuconolactone + H2O <=> 2-Maleylacetate + Hydrofluoric acid (R08121, EC 3.1.1.45). Catalysed by carboxymethylenebutenolidase: IMCC26256_11261, IMCC26256_11633.
  Linamarin <=> Acetone cyanohydrin. Linamarin + H2O <=> Acetone cyanohydrin + beta-D-Glucose (R10040, EC 3.2.1.21). Catalysed by beta-glucosidase: IMCC26256_111541; beta-glucosidase: IMCC26256_111571, IMCC26256_112016.
  2-Aminoethylphosphonate <=> (2-Amino-1-hydroxyethyl)phosphonate. 2-Aminoethylphosphonate + 2-Oxoglutarate + Oxygen <=> (2-Amino-1-hydroxyethyl)phosphonate + Succinate + CO2 (R10724, EC 1.14.11.46). Catalysed by 2-aminoethylphosphonate dioxygenase: IMCC26256_11466.
  (S)-2-Aminobutanoate <=> 2-Oxobutanoate. (S)-2-Aminobutanoate + 2-Oxoglutarate <=> 2-Oxobutanoate + L-Glutamate (R10991, EC 2.6.1.42). Catalysed by branched-chain amino acid aminotransferase: IMCC26256_111656, IMCC26256_11680.
  Acyl-[acyl-carrier protein] <=> Acyl phosphate. Acyl-[acyl-carrier protein] + Orthophosphate <=> Acyl phosphate + Acyl-carrier protein (R12240, EC 2.3.1.274). Catalysed by phosphate acyltransferase: IMCC26256_11768.
  Daidzin <=> Daidzein. Daidzin + H2O <=> Daidzein + beta-D-Glucose (R13051, EC 3.2.1.21). Catalysed by beta-glucosidase: IMCC26256_111541; beta-glucosidase: IMCC26256_111571, IMCC26256_112016.
  D-Cysteate <=> Pyruvate. D-Cysteate + H2O <=> Pyruvate + HSO3- + Ammonia (R13759). Catalysed by L-cysteate sulfo-lyase: IMCC26256_11216.
  1,3,4,6-Tetrachloro-1,4-cyclohexadiene + H2O <=> 2,4,5-Trichloro-2,5-cyclohexadiene-1-ol + Hydrochloric acid (R05369, EC 3.8.1.5). Catalysed by haloalkane dehalogenase: IMCC26256_11530, IMCC26256_11572, IMCC26256_11615.
  2,4,5-Trichloro-2,5-cyclohexadiene-1-ol + H2O <=> 2,5-Dichloro-2,5-cyclohexadiene-1,4-diol + Hydrochloric acid (R05370, EC 3.8.1.5). Catalysed by haloalkane dehalogenase: IMCC26256_11530, IMCC26256_11572, IMCC26256_11615.

Other genes on the map:
  IMCC26256_11892: Delta-9 acyl-phospholipid desaturase [K00507; EC 1.14.19.1]
  IMCC26256_111681: ATP synthase F1 subcomplex alpha subunit [K02111; EC 7.1.2.2, 7.2.2.1]
  IMCC26256_111679: ATP synthase, F1 beta subunit [K02112; EC 7.1.2.2, 7.2.2.1]
  IMCC26256_111680: ATP synthase, F1 gamma subunit [K02115]
  IMCC26256_111472: cytochrome c oxidase, subunit I [K02274; EC 7.1.1.9]
  IMCC26256_111473: cytochrome c oxidase, subunit II [K02275; EC 7.1.1.9]
  IMCC26256_111470: Prokaryotic Cytochrome C oxidase subunit IV [K02277; EC 7.1.1.9]
  IMCC26256_11945: cell division protein FtsI\/penicillin-binding protein 2 [K03587; EC 3.4.16.4]
  IMCC26256_112207: Cytochrome b(N-terminal)\/b6\/petB [K03887; EC 7.1.1.8]
  IMCC26256_1145: cell division protein FtsI/penicillin-binding protein 2 [K05364]
  IMCC26256_111067: penicillin-binding protein, 1A family [K05366; EC 2.4.99.28, 3.4.16.4]
  IMCC26256_111516: penicillin-binding protein 2 [K05515; EC 3.4.16.4]
  IMCC26256_11660: D-alanyl-D-alanine carboxypeptidase [K07258; EC 3.4.16.4]
  IMCC26256_111168: D-alanyl-D-alanine carboxypeptidase, serine-type, PBP4 family [K07259; EC 3.4.16.4, 3.4.21.-]
  IMCC26256_11646: flavin-dependent oxidoreductase, F420-dependent methylene-tetrahydromethanopterin reductase [K26058; EC 1.14.14.181]

Modules complete in this genome:
  Valine/isoleucine biosynthesis, pyruvate => valine / 2-oxobutanoate => isoleucine (M00019)
  Tryptophan biosynthesis, chorismate => tryptophan (M00023)
  Ornithine biosynthesis, glutamate => ornithine (M00028)
  De novo purine biosynthesis, PRPP + glutamine => IMP (M00048)
  Adenine ribonucleotide biosynthesis, IMP => ADP,ATP (M00049)
  Guanine ribonucleotide biosynthesis, IMP => GDP,GTP (M00050)
  Pyrimidine ribonucleotide biosynthesis, UMP => UDP/UTP,CDP/CTP (M00052)
  beta-Oxidation, acyl-CoA synthesis (M00086)
  NADH:quinone oxidoreductase, prokaryotes (M00144)
  Citrate cycle, first carbon oxidation, oxaloacetate => 2-oxoglutarate (M00010)
  Citrate cycle, second carbon oxidation, 2-oxoglutarate => oxaloacetate (M00011)
  PRPP biosynthesis, ribose-5P => PRPP (M00005)
  NAD biosynthesis, aspartate => quinolinate => NAD (M00115)
  Pentose phosphate pathway, non-oxidative phase, fructose-6P => ribose-5P (M00007)
  Citrate cycle (TCA cycle, Krebs cycle) (M00009)
  Proline biosynthesis, glutamate => proline (M00015)
  Lysine biosynthesis, succinyl-DAP pathway, aspartate => lysine (M00016)
  Coenzyme A biosynthesis, pantothenate => CoA (M00120)
  Biotin biosynthesis, pimeloyl-ACP/CoA => biotin (M00123)
  Assimilatory sulfate reduction, sulfate => H2S (M00176)
  Glycine cleavage system (M00621)
  Galactose degradation, Leloir pathway, galactose => alpha-D-glucose-1P (M00632)
  UDP-Gal biosynthesis, Gal => UDP-Gal (M00554)
  F-type ATPase, prokaryotes and chloroplasts (M00157)
  Leucine biosynthesis, 2-oxoisovalerate => 2-oxoisocaproate (M00432)
  Pyruvate oxidation, pyruvate => acetyl-CoA (M00307)
  Arginine biosynthesis, ornithine => arginine (M00844)
  Siroheme biosynthesis, glutamyl-tRNA => siroheme (M00846)
  dTDP-L-Rha biosynthesis, Glc-1P => dTDP-L-Rha (M00793)
  UDP-GlcNAc biosynthesis, prokaryotes, Fru-6P => UDP-GlcNAc (M00909)
  Pyridoxal phosphate biosynthesis, R5P + glyceraldehyde-3P + glutamine => pyridoxal-P (M00916)
  UDP-MurNAc biosynthesis, Fru-6P => UDP-MurNAc (M00995)
  GDP-Man biosynthesis, Fru-6P => GDP-Man (M01000)
  GDP-D-Rha biosynthesis, GDP-Man => GDP-D-Rha (M01018)
